Pathway: Biosynthesis of secondary metabolites - Pseudonocardia sp. EC080610-09 (part 3 of 3)
KEGG pathway pseq01110
Organism: Pseudonocardia sp. EC080610-09 (Prokaryotes > Bacteria > Actinomycetota > Pseudonocardia)
The steps and any description are KEGG's general ones. This genome's genes are matched to them by orthology.

Further reactions
- Links Triacylglycerol and 1,2-Diacyl-sn-glycerol. Triacylglycerol + CoA <=> 1,2-Diacyl-sn-glycerol + Acyl-CoA (R02251, EC 2.3.1.20). Catalysed by wax synthase / diacylglycerol O-acyltransferase: AD006_00080, AD006_10475, AD006_23910.
- Phosphatidylethanolamine <=> Phosphatidyl-N-methylethanolamine. S-Adenosyl-L-methionine + Phosphatidylethanolamine <=> S-Adenosyl-L-homocysteine + Phosphatidyl-N-methylethanolamine (R02056, EC 2.1.1.17). Catalysed by phosphatidylethanolamine/phosphatidyl-N-methylethanolamine N-methyltransferase: AD006_22255, AD006_25860, AD006_26945.
- Phosphatidyl-N-methylethanolamine <=> Phosphatidyl-N-dimethylethanolamine. S-Adenosyl-L-methionine + Phosphatidyl-N-methylethanolamine <=> S-Adenosyl-L-homocysteine + Phosphatidyl-N-dimethylethanolamine (R03424, EC 2.1.1.71). Catalysed by phosphatidylethanolamine/phosphatidyl-N-methylethanolamine N-methyltransferase: AD006_22255, AD006_25860, AD006_26945.
- Phosphatidyl-N-dimethylethanolamine <=> Phosphatidylcholine. S-Adenosyl-L-methionine + Phosphatidyl-N-dimethylethanolamine <=> S-Adenosyl-L-homocysteine + Phosphatidylcholine (R01320, EC 2.1.1.71). Catalysed by phosphatidylethanolamine/phosphatidyl-N-methylethanolamine N-methyltransferase: AD006_22255, AD006_25860, AD006_26945.
- ADP <=> ATP. ATP + NDP <=> ADP + Nucleoside triphosphate (R00331, EC 2.7.4.6). Catalysed by nucleoside-diphosphate kinase: AD006_13165.
- L-Ornithine <=> L-Glutamate 5-semialdehyde. L-Ornithine + 2-Oxoglutarate <=> L-Glutamate 5-semialdehyde + L-Glutamate (R00667, EC 2.6.1.13). Catalysed by ornithine--oxo-acid transaminase: rocD (AD006_08605).
- L-Glutamate 5-semialdehyde <=> L-Glutamyl 5-phosphate. L-Glutamate 5-semialdehyde + Orthophosphate + NADP+ <=> L-Glutamyl 5-phosphate + NADPH + H+ (R03313, EC 1.2.1.41). Catalysed by glutamate-5-semialdehyde dehydrogenase: AD006_00685.
- N-Acetyl-L-glutamate 5-semialdehyde <=> N-Acetyl-L-glutamate 5-phosphate. N-Acetyl-L-glutamate 5-semialdehyde + Orthophosphate + NADP+ <=> N-Acetyl-L-glutamate 5-phosphate + NADPH + H+ (R03443, EC 1.2.1.38). Catalysed by N-acetyl-gamma-glutamyl-phosphate reductase: AD006_21510.
- L-Ornithine <=> Putrescine. L-Ornithine <=> Putrescine + CO2 (R00670, EC 4.1.1.17). Catalysed by ornithine decarboxylase: AD006_18515.
- N-Methylputrescine <=> 1-Methylpyrrolinium. N-Methylputrescine + Oxygen + H+ <=> 1-Methylpyrrolinium + Hydrogen peroxide + Ammonia (R04027, EC 1.4.3.21). Catalysed by primary-amine oxidase: AD006_15795, AD006_24050.
- S-Adenosylmethioninamine + Putrescine <=> Spermidine. S-Adenosylmethioninamine + Putrescine <=> 5'-Methylthioadenosine + Spermidine (R01920, EC 2.5.1.16). Catalysed by spermidine synthase: AD006_18520.
- sn-Glycerol 3-phosphate <=> Glycerone phosphate. sn-Glycerol 3-phosphate + NAD+ <=> Glycerone phosphate + NADH + H+ (R00842, EC 1.1.1.94). Catalysed by glycerol-3-phosphate dehydrogenase (NAD(P)+): AD006_11785.
- sn-Glycerol 3-phosphate <=> Glycerone phosphate. sn-Glycerol 3-phosphate + NADP+ <=> Glycerone phosphate + NADPH + H+ (R00844, EC 1.1.1.94). Catalysed by glycerol-3-phosphate dehydrogenase (NAD(P)+): AD006_11785.
- sn-Glycerol 3-phosphate <=> Glycerone phosphate. sn-Glycerol 3-phosphate + FAD <=> Glycerone phosphate + FADH2 (R00848, EC 1.1.5.3). Catalysed by glycerol-3-phosphate dehydrogenase: AD006_27020.
- D-Ribulose 5-phosphate <=> D-Xylulose 5-phosphate (R01529, EC 5.1.3.1). Catalysed by ribulose-phosphate 3-epimerase: AD006_16885, AD006_20960.
- 2-Polyprenyl-6-methoxy-1,4-benzoquinone <=> 2-Polyprenyl-3-methyl-6-methoxy-1,4-benzoquinone. 2-Polyprenyl-6-methoxy-1,4-benzoquinone + S-Adenosyl-L-methionine <=> 2-Polyprenyl-3-methyl-6-methoxy-1,4-benzoquinone + S-Adenosyl-L-homocysteine (R08774). Catalysed by demethylmenaquinone methyltransferase / 2-methoxy-6-polyprenyl-1,4-benzoquinol methylase: AD006_08890.
- D-Fructose 6-phosphate <=> D-Fructose 1,6-bisphosphate. ATP + D-Fructose 6-phosphate <=> ADP + D-Fructose 1,6-bisphosphate (R00756, EC 2.7.1.11). Catalysed by 6-phosphofructokinase 1: AD006_07050, AD006_20935.
- D-Fructose 1,6-bisphosphate <=> Glycerone phosphate + D-Glyceraldehyde 3-phosphate (R01068, EC 4.1.2.13). Catalysed by fructose-bisphosphate aldolase, class I: AD006_20885; fructose-bisphosphate aldolase, class II: AD006_06405.
- D-Glyceraldehyde 3-phosphate <=> Glycerone phosphate (R01015, EC 5.3.1.1). Catalysed by triosephosphate isomerase (TIM): AD006_16955.
- D-Glyceraldehyde 3-phosphate <=> 3-Phospho-D-glyceroyl phosphate. D-Glyceraldehyde 3-phosphate + Orthophosphate + NAD+ <=> 3-Phospho-D-glyceroyl phosphate + NADH + H+ (R01061, EC 1.2.1.12). Catalysed by glyceraldehyde 3-phosphate dehydrogenase (phosphorylating): AD006_16945.
- D-Glyceraldehyde 3-phosphate + D-Fructose 6-phosphate <=> D-Erythrose 4-phosphate + D-Xylulose 5-phosphate. D-Fructose 6-phosphate + D-Glyceraldehyde 3-phosphate <=> D-Erythrose 4-phosphate + D-Xylulose 5-phosphate (R01067, EC 2.2.1.1). Catalysed by transketolase: AD006_00705, AD006_00710, AD006_17020, AD006_20950.
- D-Glyceraldehyde 3-phosphate + Sedoheptulose 7-phosphate <=> D-Xylulose 5-phosphate + D-Ribose 5-phosphate. Sedoheptulose 7-phosphate + D-Glyceraldehyde 3-phosphate <=> D-Ribose 5-phosphate + D-Xylulose 5-phosphate (R01641, EC 2.2.1.1). Catalysed by transketolase: AD006_00705, AD006_00710, AD006_17020, AD006_20950.
- D-Ribose 5-phosphate <=> 5-Phospho-alpha-D-ribose 1-diphosphate. ATP + D-Ribose 5-phosphate <=> AMP + 5-Phospho-alpha-D-ribose 1-diphosphate (R01049, EC 2.7.6.1). Catalysed by ribose-phosphate pyrophosphokinase: AD006_01935.
- D-Ribose 5-phosphate <=> D-Ribulose 5-phosphate (R01056, EC 5.3.1.6). Catalysed by ribose 5-phosphate isomerase B: AD006_03500, AD006_12135, AD006_20995.
- D-Glyceraldehyde 3-phosphate + Sedoheptulose 7-phosphate <=> D-Erythrose 4-phosphate + D-Fructose 6-phosphate. Sedoheptulose 7-phosphate + D-Glyceraldehyde 3-phosphate <=> D-Erythrose 4-phosphate + D-Fructose 6-phosphate (R08575, EC 2.2.1.2). Catalysed by transaldolase: AD006_17015.
- D-Fructose 6-phosphate <=> D-Fructose 1,6-bisphosphate. D-Fructose 1,6-bisphosphate + H2O <=> D-Fructose 6-phosphate + Orthophosphate (R00762, EC 3.1.3.11). Catalysed by fructose-1,6-bisphosphatase II: AD006_01535, AD006_20890, AD006_20940.
- D-Mannose 1-phosphate <=> NDP-D-mannose (R11429). Catalysed by NDP-mannose synthase: AD006_11965.
- L-2-Aminoadipate <=> 2-Oxoadipate. L-2-Aminoadipate + 2-Oxoglutarate <=> 2-Oxoadipate + L-Glutamate (R01939, EC 2.6.1.39). Catalysed by 2-aminoadipate transaminase: AD006_05605.
- 2-Oxoadipate <=> Glutaryl-CoA. 2-Oxoadipate + CoA + NAD+ <=> Glutaryl-CoA + CO2 + NADH + H+ (R01933, EC 1.2.1.-). Catalysed by dihydrolipoyl dehydrogenase: AD006_14900, AD006_18760.
- Glutaryl-CoA <=> Crotonoyl-CoA. Glutaryl-CoA + Electron-transferring flavoprotein <=> Crotonoyl-CoA + Reduced electron-transferring flavoprotein + CO2 (R02488, EC 1.3.8.6). Catalysed by glutaryl-CoA dehydrogenase: AD006_03000, AD006_20560, AD006_24080, AD006_24195, AD006_25020.
- Cephalosporin C <=> (7R)-7-(5-Carboxy-5-oxopentanoyl)aminocephalosporinate. Cephalosporin C + H2O + Oxygen <=> (7R)-7-(5-Carboxy-5-oxopentanoyl)aminocephalosporinate + Ammonia + Hydrogen peroxide (R07400, EC 1.4.3.3). Catalysed by D-amino-acid oxidase: AD006_08570.
- Indole <=> L-Tryptophan. L-Serine + Indole <=> L-Tryptophan + H2O (R00674, EC 4.2.1.20). Catalysed by tryptophan synthase alpha chain: AD006_04230; tryptophan synthase beta chain: AD006_04235; tryptophan synthase beta chain: AD006_16975.
- Urea <=> Urea-1-carboxylate. ATP + Urea + HCO3- <=> ADP + Orthophosphate + Urea-1-carboxylate (R00774, EC 6.3.4.6). Catalysed by urea/guanidine carboxylase: AD006_19800.
- Propanoyl-CoA <=> (S)-Methylmalonyl-CoA. ATP + Propanoyl-CoA + HCO3- <=> ADP + Orthophosphate + (S)-Methylmalonyl-CoA (R01859, EC 6.4.1.3). Catalysed by acetyl-CoA/propionyl-CoA/long-chain acyl-CoA carboxylase, biotin carboxylase, biotin carboxyl carrier protein: AD006_00340, AD006_10090; propionyl-CoA/long-chain acyl-CoA carboxylase carboxyl transferase subunit: AD006_10150; acyl-CoA carboxylase epsilon subunit: AD006_10145.
- Prephenate <=> 3-(4-Hydroxyphenyl)pyruvate. Prephenate + NAD+ <=> 3-(4-Hydroxyphenyl)pyruvate + CO2 + NADH + H+ (R01728, EC 1.3.1.12). Catalysed by prephenate dehydrogenase: AD006_04005.
- Isocitrate <=> Oxalosuccinate. Isocitrate + NADP+ <=> Oxalosuccinate + NADPH + H+ (R01899, EC 1.1.1.42). Catalysed by isocitrate dehydrogenase: AD006_09920.
- Oxalosuccinate <=> 2-Oxoglutarate. Oxalosuccinate <=> 2-Oxoglutarate + CO2 (R00268, EC 1.1.1.42). Catalysed by isocitrate dehydrogenase: AD006_09920.
- (S)-Malate <=> Fumarate. (S)-Malate <=> Fumarate + H2O (R01082, EC 4.2.1.2). Catalysed by fumarate hydratase, class I: AD006_23505; fumarate hydratase, class II: aspA (AD006_01540).
- D-Glucose 1-phosphate <=> alpha-D-Glucose 6-phosphate (R00959, EC 5.4.2.2). Catalysed by phosphoglucomutase: AD006_20305.
- alpha-D-Glucose 6-phosphate <=> beta-D-Glucose 6-phosphate (R02739, EC 5.3.1.9). Catalysed by glucose-6-phosphate isomerase: AD006_15035, AD006_17010.
- beta-D-Glucose 6-phosphate <=> D-Glucono-1,5-lactone 6-phosphate. beta-D-Glucose 6-phosphate + NADP+ <=> D-Glucono-1,5-lactone 6-phosphate + NADPH + H+ (R02736, EC 1.1.1.363, 1.1.1.49). Catalysed by glucose-6-phosphate 1-dehydrogenase: AD006_02010, AD006_17005, AD006_20450.
- D-Glucono-1,5-lactone 6-phosphate <=> 6-Phospho-D-gluconate. D-Glucono-1,5-lactone 6-phosphate + H2O <=> 6-Phospho-D-gluconate (R02035, EC 3.1.1.31). Catalysed by 6-phosphogluconolactonase: AD006_16995.
- 6-Phospho-D-gluconate <=> D-Ribulose 5-phosphate. 6-Phospho-D-gluconate + NADP+ <=> D-Ribulose 5-phosphate + CO2 + NADPH + H+ (R01528, EC 1.1.1.44). Catalysed by 6-phosphogluconate dehydrogenase: AD006_05545, AD006_27055.
- 6-Phospho-D-gluconate <=> D-Ribulose 5-phosphate. 6-Phospho-D-gluconate + NAD+ <=> D-Ribulose 5-phosphate + CO2 + NADH + H+ (R10221, EC 1.1.1.343). Catalysed by 6-phosphogluconate dehydrogenase: AD006_05545, AD006_27055.
- beta-D-Glucose 6-phosphate <=> D-Glucono-1,5-lactone 6-phosphate. beta-D-Glucose 6-phosphate + NAD+ <=> D-Glucono-1,5-lactone 6-phosphate + NADH + H+ (R10907, EC 1.1.1.363). Catalysed by glucose-6-phosphate 1-dehydrogenase: AD006_02010, AD006_17005, AD006_20450.
- alpha-D-Glucose 6-phosphate <=> beta-D-Fructose 6-phosphate (R02740, EC 5.3.1.9). Catalysed by glucose-6-phosphate isomerase: AD006_15035, AD006_17010.
- alpha-D-Glucose 6-phosphate <=> D-Fructose 6-phosphate (R13199, EC 5.3.1.9). Catalysed by glucose-6-phosphate isomerase: AD006_15035, AD006_17010.
- D-Glucose 1-phosphate <=> D-Glucose 6-phosphate (R08639, EC 5.4.2.2). Catalysed by phosphoglucomutase: AD006_20305.
- D-Glucose 6-phosphate <=> D-Glucose. ATP + D-Glucose <=> ADP + D-Glucose 6-phosphate (R00299, EC 2.7.1.2). Catalysed by glucokinase: AD006_23375, AD006_24325.
- D-Glucono-1,5-lactone <=> D-Gluconic acid. D-Glucono-1,5-lactone + H2O <=> D-Gluconic acid (R01519, EC 3.1.1.17). Catalysed by gluconolactonase: AD006_10520, AD006_19385, AD006_29145.
- D-Gluconic acid <=> 6-Phospho-D-gluconate. ATP + D-Gluconic acid <=> ADP + 6-Phospho-D-gluconate (R01737, EC 2.7.1.12). Catalysed by gluconokinase: AD006_00450.
- D-Glucose 6-phosphate <=> D-Fructose 6-phosphate (R00771, EC 5.3.1.9). Catalysed by glucose-6-phosphate isomerase: AD006_15035, AD006_17010.
- D-Glucose 6-phosphate <=> 1D-myo-Inositol 3-phosphate (R07324, EC 5.5.1.4). Catalysed by myo-inositol-1-phosphate synthase: AD006_05725.
- 1D-myo-Inositol 3-phosphate <=> myo-Inositol. 1D-myo-Inositol 3-phosphate + H2O <=> myo-Inositol + Orthophosphate (R01187, EC 3.1.3.25). Catalysed by myo-inositol-1(or 4)-monophosphatase: AD006_08875, AD006_21840.
- myo-Inositol <=> 2,4,6/3,5-Pentahydroxycyclohexanone. myo-Inositol + NAD+ <=> 2,4,6/3,5-Pentahydroxycyclohexanone + NADH + H+ (R01183, EC 1.1.1.18). Catalysed by myo-inositol 2-dehydrogenase / D-chiro-inositol 1-dehydrogenase: AD006_18190, AD006_18255.
- Starch <=> D-Glucose 1-phosphate. Starch + Orthophosphate <=> Amylose + D-Glucose 1-phosphate (R02111, EC 2.4.1.1). Catalysed by glycogen phosphorylase: AD006_11225; 4-alpha-glucanotransferase: AD006_03040.
- Starch <=> Maltose + Dextrin. Starch <=> Dextrin + Maltose (R02112, EC 3.2.1.133). Catalysed by cyclomaltodextrinase / maltogenic alpha-amylase / neopullulanase: AD006_13385.
- Maltodextrin <=> Maltose. Maltodextrin + H2O <=> Maltose (R11262, EC 3.2.1.133). Catalysed by cyclomaltodextrinase / maltogenic alpha-amylase / neopullulanase: AD006_13385.
- alpha,alpha-Trehalose <=> D-Glucose. alpha,alpha-Trehalose + Orthophosphate <=> D-Glucose + beta-D-Glucose 1-phosphate (R02727, EC 2.4.1.64). Catalysed by alpha,alpha-trehalose phosphorylase: AD006_20060.
- L-Homoserine <=> O-Succinyl-L-homoserine. Succinyl-CoA + L-Homoserine <=> CoA + O-Succinyl-L-homoserine (R01777, EC 2.3.1.46). Catalysed by homoserine O-acetyltransferase/O-succinyltransferase: AD006_10235, AD006_13465, AD006_21960, AD006_25930.
- O-Succinyl-L-homoserine <=> Succinate + L-Cystathionine. O-Succinyl-L-homoserine + L-Cysteine <=> L-Cystathionine + Succinate (R03260, EC 2.5.1.48). Catalysed by cystathionine gamma-synthase: AD006_01630.
- Succinate <=> Succinyl-CoA. ATP + Succinate + CoA <=> ADP + Orthophosphate + Succinyl-CoA (R00405, EC 6.2.1.5). Catalysed by succinyl-CoA synthetase alpha subunit: AD006_09855; succinyl-CoA synthetase beta subunit: AD006_09850.
- Succinate <=> Fumarate. Quinone + Succinate <=> Hydroquinone + Fumarate (R02164, EC 1.3.5.1). Catalysed by succinate dehydrogenase flavoprotein subunit: sdhA (AD006_25585), sdhA (AD006_25600); succinate dehydrogenase iron-sulfur subunit: AD006_25580, AD006_25595; succinate dehydrogenase cytochrome b subunit: AD006_25605.
- L-Threonine <=> Glycine. L-Threonine <=> Glycine + Acetaldehyde (R00751, EC 4.1.2.48). Catalysed by threonine aldolase: AD006_03550.
- L-Threonine <=> 2-Oxobutanoate. L-Threonine <=> 2-Oxobutanoate + Ammonia (R00996, EC 4.3.1.19). Catalysed by threonine dehydratase: AD006_01620, AD006_10275.
- dTDP-3-amino-2,3,6-trideoxy-C-methyl-D-erythro-hexopyranos-4-ulose <=> dTDP-L-4-oxovancosamine (R06628, EC 5.1.3.-). Catalysed by 5-epimerase: AD006_30045.
- dTDP-3-amino-2,3,6-trideoxy-4-keto-D-glucose <=> dTDP-3-amino-4-oxo-2,3,6-trideoxy-L-allose (R11138). Catalysed by 5-epimerase: AD006_30045.
- gamma-Carotene <=> Chlorobactene. gamma-Carotene + 2 Acceptor <=> Chlorobactene + 2 Reduced acceptor (R07541, EC 1.3.99.39). Catalysed by carotenoid phi-ring synthase / carotenoid chi-ring synthase: AD006_20590.
- beta-Citronellol <=> (R)-(+)-Citronellal. beta-Citronellol + NAD+ <=> (R)-(+)-Citronellal + NADH + H+ (R10125, EC 1.1.1.-). Catalysed by citronellol/citronellal dehydrogenase: AD006_19915, AD006_31830.
- Penicillin <=> 6-Aminopenicillanate. Penicillin + H2O <=> Carboxylate + 6-Aminopenicillanate (R02170, EC 3.5.1.11). Catalysed by penicillin G amidase: AD006_21090.
- Penicillin <=> Penicilloic acid. Penicillin + H2O <=> Penicilloic acid (R06363, EC 3.5.2.6). Catalysed by beta-lactamase class A: AD006_02410, AD006_02420.
- Fe-coproporphyrin III <=> Coproporphyrin III. Fe-coproporphyrin III + 2 H+ <=> Coproporphyrin III + Fe2+ (R11329, EC 4.99.1.9). Catalysed by protoporphyrin/coproporphyrin ferrochelatase: AD006_18380.
- Aminofructose 6-phosphate <=> Iminoerythrose 4-phosphate. Aminofructose 6-phosphate + D-Ribose 5-phosphate <=> Iminoerythrose 4-phosphate + Sedoheptulose 7-phosphate (R06590, EC 2.2.1.1). Catalysed by transketolase: AD006_00705, AD006_00710, AD006_17020, AD006_20950.
- Cadaverine <=> 5-Aminopentanal. Cadaverine + H2O + Oxygen <=> 5-Aminopentanal + Ammonia + Hydrogen peroxide (R06740, EC 1.4.3.21). Catalysed by primary-amine oxidase: AD006_15795, AD006_24050.
- AMP <=> ADP. ATP + AMP <=> 2 ADP (R00127, EC 2.7.4.3). Catalysed by adenylate kinase: AD006_09485.
- IMP <=> 1-(5'-Phosphoribosyl)-5-formamido-4-imidazolecarboxamide. IMP + H2O <=> 1-(5'-Phosphoribosyl)-5-formamido-4-imidazolecarboxamide (R01127, EC 3.5.4.10). Catalysed by phosphoribosylaminoimidazolecarboxamide formyltransferase / IMP cyclohydrolase: purH (AD006_09875).
- IMP <=> Xanthosine 5'-phosphate. IMP + NAD+ + H2O <=> Xanthosine 5'-phosphate + NADH + H+ (R01130, EC 1.1.1.205). Catalysed by IMP dehydrogenase: AD006_09765.
- Xanthosine 5'-phosphate <=> Xanthine. Xanthosine 5'-phosphate + Diphosphate <=> Xanthine + 5-Phospho-alpha-D-ribose 1-diphosphate (R02142, EC 2.4.2.8). Catalysed by hypoxanthine phosphoribosyltransferase: AD006_07095.
- Xanthosine 5'-phosphate <=> Xanthosine. Xanthosine 5'-phosphate + H2O <=> Xanthosine + Orthophosphate (R02719, EC 3.1.3.5). Catalysed by 5'-nucleotidase: AD006_27650; 5'-nucleotidase: AD006_12145; 5'/3'-nucleotidase: AD006_07045.
- Xanthosine <=> Xanthine. Xanthosine + Orthophosphate <=> Xanthine + alpha-D-Ribose 1-phosphate (R02297, EC 2.4.2.1). Catalysed by purine-nucleoside phosphorylase: AD006_10060.
- Sulfate <=> Adenylyl sulfate. ATP + Sulfate <=> Diphosphate + Adenylyl sulfate (R00529, EC 2.7.7.4). Catalysed by sulfate adenylyltransferase subunit 1: AD006_13705; sulfate adenylyltransferase subunit 2: AD006_13710.
- L-Asparagine <=> L-Aspartate. ATP + L-Aspartate + L-Glutamine + H2O <=> AMP + Diphosphate + L-Asparagine + L-Glutamate (R00578, EC 6.3.5.4). Catalysed by asparagine synthase (glutamine-hydrolysing): AD006_14970, AD006_19865, AD006_27270.
- Ethanol <=> Acetaldehyde. Ethanol + NADP+ <=> Acetaldehyde + NADPH + H+ (R00746, EC 1.1.1.2). Catalysed by alcohol dehydrogenase (NADP+): AD006_06680.
- Ethanol <=> Acetaldehyde. Ethanol + NAD+ <=> Acetaldehyde + NADH + H+ (R00754, EC 1.1.1.1). Catalysed by alcohol dehydrogenase, propanol-preferring: AD006_12235.
- 5-Phosphoribosylamine <=> 5-Phospho-alpha-D-ribose 1-diphosphate. 5-Phosphoribosylamine + Diphosphate + L-Glutamate <=> L-Glutamine + 5-Phospho-alpha-D-ribose 1-diphosphate + H2O (R01072, EC 2.4.2.14). Catalysed by amidophosphoribosyltransferase: AD006_03450.
- L-Leucine <=> 4-Methyl-2-oxopentanoate. L-Leucine + H2O + NAD+ <=> 4-Methyl-2-oxopentanoate + Ammonia + NADH + H+ (R01088, EC 1.4.1.9). Catalysed by leucine dehydrogenase: AD006_07590.
- L-Leucine <=> 4-Methyl-2-oxopentanoate. L-Leucine + 2-Oxoglutarate <=> 4-Methyl-2-oxopentanoate + L-Glutamate (R01090, EC 2.6.1.42). Catalysed by branched-chain amino acid aminotransferase: AD006_14935.
- Butanoyl-CoA <=> Crotonoyl-CoA. Butanoyl-CoA + FAD <=> FADH2 + Crotonoyl-CoA (R01175, EC 1.3.8.7). Catalysed by acyl-CoA dehydrogenase: AD006_00390, AD006_05350, AD006_07545, AD006_08455, AD006_15695, AD006_16065, AD006_17235, AD006_17630, AD006_18505, AD006_20165, AD006_28220, AD006_28485, AD006_28705, AD006_32105.
- alpha-D-Glucose <=> beta-D-Glucose (R01602, EC 5.1.3.3). Catalysed by aldose 1-epimerase: AD006_20385.
- beta-D-Glucose <=> beta-D-Glucose 6-phosphate. ATP + beta-D-Glucose <=> ADP + beta-D-Glucose 6-phosphate (R01600, EC 2.7.1.2). Catalysed by glucokinase: AD006_23375, AD006_24325.
- beta-D-Glucose <=> beta-D-Glucose 6-phosphate. Polyphosphate + beta-D-Glucose <=> Polyphosphate + beta-D-Glucose 6-phosphate (R02187, EC 2.7.1.63). Catalysed by polyphosphate glucokinase: AD006_20310.
- alpha-D-Glucose <=> alpha-D-Glucose 6-phosphate. ATP + alpha-D-Glucose <=> ADP + alpha-D-Glucose 6-phosphate (R01786, EC 2.7.1.2). Catalysed by glucokinase: AD006_23375, AD006_24325.
- (S)-3-Hydroxybutanoyl-CoA <=> Acetoacetyl-CoA. (S)-3-Hydroxybutanoyl-CoA + NAD+ <=> Acetoacetyl-CoA + NADH + H+ (R01975, EC 1.1.1.35). Catalysed by 3-hydroxyacyl-CoA dehydrogenase / enoyl-CoA hydratase / 3-hydroxybutyryl-CoA epimerase: AD006_02565, AD006_31835.
- alpha-D-Glucose <=> alpha-D-Glucose 6-phosphate. Polyphosphate + alpha-D-Glucose <=> Polyphosphate + alpha-D-Glucose 6-phosphate (R02189, EC 2.7.1.63). Catalysed by polyphosphate glucokinase: AD006_20310.
- N-Acetylornithine <=> N-Acetyl-L-glutamate 5-semialdehyde. N-Acetylornithine + 2-Oxoglutarate <=> N-Acetyl-L-glutamate 5-semialdehyde + L-Glutamate (R02283, EC 2.6.1.11). Catalysed by acetylornithine/N-succinyldiaminopimelate aminotransferase: AD006_21495.
- Prunasin <=> Mandelonitrile. Prunasin + H2O <=> Mandelonitrile + D-Glucose (R02558, EC 3.2.1.21). Catalysed by beta-glucosidase: AD006_14010.
- Long-chain alcohol <=> Wax ester. Long-chain acyl-CoA + Long-chain alcohol <=> CoA + Wax ester (R13459, EC 2.3.1.75). Catalysed by wax synthase / diacylglycerol O-acyltransferase: AD006_00080, AD006_10475, AD006_23910.
- (R,R)-Butane-2,3-diol <=> (R)-Acetoin. (R,R)-Butane-2,3-diol + NAD+ <=> (R)-Acetoin + NADH + H+ (R02946, EC 1.1.1.4). Catalysed by (R,R)-butanediol dehydrogenase / meso-butanediol dehydrogenase / diacetyl reductase: AD006_16715; meso-butanediol dehydrogenase / (S,S)-butanediol dehydrogenase / diacetyl reductase: AD006_04335, AD006_21670.
- Prunasin <=> Amygdalin. Prunasin + D-Glucose <=> Amygdalin + H2O (R02985, EC 3.2.1.21). Catalysed by beta-glucosidase: AD006_14010.
- (S)-3-Hydroxybutanoyl-CoA <=> Crotonoyl-CoA. (S)-3-Hydroxybutanoyl-CoA <=> Crotonoyl-CoA + H2O (R03026, EC 4.2.1.150, 4.2.1.17). Catalysed by enoyl-CoA hydratase: AD006_08995, AD006_11245, AD006_20125; short-chain-enoyl-CoA hydratase: AD006_20170; 3-hydroxyacyl-CoA dehydrogenase / enoyl-CoA hydratase / 3-hydroxybutyryl-CoA epimerase: AD006_02565, AD006_31835.
- (S)-2-Methylbutanoyl-CoA <=> 2-Methylbut-2-enoyl-CoA. (S)-2-Methylbutanoyl-CoA + Acceptor <=> 2-Methylbut-2-enoyl-CoA + Reduced acceptor (R03172, EC 1.3.8.5, 1.3.8.7). Catalysed by acyl-CoA dehydrogenase: AD006_00390, AD006_05350, AD006_07545, AD006_08455, AD006_15695, AD006_16065, AD006_17235, AD006_17630, AD006_18505, AD006_20165, AD006_28220, AD006_28485, AD006_28705, AD006_32105; short-chain 2-methylacyl-CoA dehydrogenase: AD006_07020.
- Links (S)-2-Methylbutanoyl-CoA and CoA. (S)-2-Methylbutanoyl-CoA + Enzyme N6-(dihydrolipoyl)lysine <=> CoA + [Dihydrolipoyllysine-residue (2-methylpropanoyl)transferase] S-(2-methylbutanoyl)dihydrolipoyllysine (R03174, EC 2.3.1.168). Catalysed by 2-oxoisovalerate dehydrogenase E2 component (dihydrolipoyl transacylase): AD006_05950.
- (S,S)-Butane-2,3-diol <=> (S)-Acetoin. (S,S)-Butane-2,3-diol + NAD+ <=> (S)-Acetoin + NADH + H+ (R03707, EC 1.1.1.76). Catalysed by meso-butanediol dehydrogenase / (S,S)-butanediol dehydrogenase / diacetyl reductase: AD006_04335, AD006_21670; meso-butanediol dehydrogenase / (S,S)-butanediol dehydrogenase / diacetyl reductase: AD006_24895.
- 5-Phosphoribosylamine <=> 5'-Phosphoribosylglycinamide. ATP + 5-Phosphoribosylamine + Glycine <=> ADP + Orthophosphate + 5'-Phosphoribosylglycinamide (R04144, EC 6.3.4.13). Catalysed by phosphoribosylamine---glycine ligase: AD006_03570.
- 5'-Phosphoribosylglycinamide <=> 5'-Phosphoribosyl-N-formylglycinamide. 10-Formyltetrahydrofolate + 5'-Phosphoribosylglycinamide <=> Tetrahydrofolate + 5'-Phosphoribosyl-N-formylglycinamide (R04325, EC 2.1.2.2). Catalysed by phosphoribosylglycinamide formyltransferase 1: AD006_09870.
- 5'-Phosphoribosyl-N-formylglycinamide <=> 2-(Formamido)-N1-(5'-phosphoribosyl)acetamidine. ATP + 5'-Phosphoribosyl-N-formylglycinamide + L-Glutamine + H2O <=> ADP + Orthophosphate + 2-(Formamido)-N1-(5'-phosphoribosyl)acetamidine + L-Glutamate (R04463, EC 6.3.5.3). Catalysed by phosphoribosylformylglycinamidine synthase subunit PurS: AD006_03470; phosphoribosylformylglycinamidine synthase subunit PurQ / glutaminase: AD006_03465; phosphoribosylformylglycinamidine synthase subunit PurL: AD006_03460.
- 2-(Formamido)-N1-(5'-phosphoribosyl)acetamidine <=> Aminoimidazole ribotide. ATP + 2-(Formamido)-N1-(5'-phosphoribosyl)acetamidine <=> ADP + Orthophosphate + Aminoimidazole ribotide (R04208, EC 6.3.3.1). Catalysed by phosphoribosylformylglycinamidine cyclo-ligase: AD006_03445.
- Aminoimidazole ribotide <=> 5-Carboxyamino-1-(5-phospho-D-ribosyl)imidazole. ATP + Aminoimidazole ribotide + HCO3- <=> ADP + Orthophosphate + 5-Carboxyamino-1-(5-phospho-D-ribosyl)imidazole (R07404, EC 6.3.4.18). Catalysed by 5-(carboxyamino)imidazole ribonucleotide synthase: AD006_10215.
- 5-Carboxyamino-1-(5-phospho-D-ribosyl)imidazole <=> 1-(5-Phospho-D-ribosyl)-5-amino-4-imidazolecarboxylate (R07405, EC 5.4.99.18). Catalysed by 5-(carboxyamino)imidazole ribonucleotide mutase: AD006_10220.
- 1-(5-Phospho-D-ribosyl)-5-amino-4-imidazolecarboxylate <=> 1-(5'-Phosphoribosyl)-5-amino-4-(N-succinocarboxamide)-imidazole. ATP + 1-(5-Phospho-D-ribosyl)-5-amino-4-imidazolecarboxylate + L-Aspartate <=> ADP + Orthophosphate + 1-(5'-Phosphoribosyl)-5-amino-4-(N-succinocarboxamide)-imidazole (R04591, EC 6.3.2.6). Catalysed by phosphoribosylaminoimidazole-succinocarboxamide synthase: AD006_03535.
- 1-(5'-Phosphoribosyl)-5-amino-4-(N-succinocarboxamide)-imidazole <=> 1-(5'-Phosphoribosyl)-5-amino-4-imidazolecarboxamide. 1-(5'-Phosphoribosyl)-5-amino-4-(N-succinocarboxamide)-imidazole <=> Fumarate + 1-(5'-Phosphoribosyl)-5-amino-4-imidazolecarboxamide (R04559, EC 4.3.2.2). Catalysed by adenylosuccinate lyase: AD006_03540.
- 1-(5'-Phosphoribosyl)-5-amino-4-imidazolecarboxamide <=> 1-(5'-Phosphoribosyl)-5-formamido-4-imidazolecarboxamide. 10-Formyltetrahydrofolate + 1-(5'-Phosphoribosyl)-5-amino-4-imidazolecarboxamide <=> Tetrahydrofolate + 1-(5'-Phosphoribosyl)-5-formamido-4-imidazolecarboxamide (R04560, EC 2.1.2.3). Catalysed by phosphoribosylaminoimidazolecarboxamide formyltransferase / IMP cyclohydrolase: purH.
- 5'-Phosphoribosylglycinamide <=> 5'-Phosphoribosyl-N-formylglycinamide. Formate + ATP + 5'-Phosphoribosylglycinamide <=> ADP + Orthophosphate + 5'-Phosphoribosyl-N-formylglycinamide (R06974, EC 6.3.1.21). Catalysed by phosphoribosylglycinamide formyltransferase 2: AD006_16990.
- (2S,3S)-3-Hydroxy-2-methylbutanoyl-CoA <=> 2-Methylacetoacetyl-CoA. (2S,3S)-3-Hydroxy-2-methylbutanoyl-CoA + NAD+ <=> 2-Methylacetoacetyl-CoA + NADH + H+ (R04203, EC 1.1.1.35). Catalysed by 3-hydroxyacyl-CoA dehydrogenase / enoyl-CoA hydratase / 3-hydroxybutyryl-CoA epimerase: AD006_02565, AD006_31835.
- (2S,3S)-3-Hydroxy-2-methylbutanoyl-CoA <=> 2-Methylbut-2-enoyl-CoA. (2S,3S)-3-Hydroxy-2-methylbutanoyl-CoA <=> 2-Methylbut-2-enoyl-CoA + H2O (R04204, EC 4.2.1.17). Catalysed by enoyl-CoA hydratase: AD006_08995, AD006_11245, AD006_20125; 3-hydroxyacyl-CoA dehydrogenase / enoyl-CoA hydratase / 3-hydroxybutyryl-CoA epimerase: AD006_02565, AD006_31835.
- 2-Octaprenyl-6-methoxy-1,4-benzoquinone <=> 2-Octaprenyl-3-methyl-6-methoxy-1,4-benzoquinone. 2-Octaprenyl-6-methoxy-1,4-benzoquinone + S-Adenosyl-L-methionine <=> 2-Octaprenyl-3-methyl-6-methoxy-1,4-benzoquinone + S-Adenosyl-L-homocysteine (R04990). Catalysed by demethylmenaquinone methyltransferase / 2-methoxy-6-polyprenyl-1,4-benzoquinol methylase: AD006_08890.
- Ethanol <=> Acetaldehyde. Ethanol + 2 Ferricytochrome c <=> 2 Ferrocytochrome c + Acetaldehyde + 2 H+ (R05198, EC 1.1.2.8). Catalysed by alcohol dehydrogenase (cytochrome c): AD006_20980, AD006_21605.
- Butanoyl-CoA <=> Crotonoyl-CoA. Butanoyl-CoA + NADP+ <=> Crotonoyl-CoA + NADPH + H+ (R09738, EC 1.3.1.86). Catalysed by crotonyl-CoA reductase: AD006_11095.
- dTDP-6-deoxy-beta-L-talose <=> dTDP-L-rhamnose (R10279, EC 5.1.3.25). Catalysed by dTDP-L-rhamnose 4-epimerase: AD006_04035.
- meso-2,3-Butanediol <=> (S)-Acetoin. meso-2,3-Butanediol + NAD+ <=> (S)-Acetoin + NADH + H+ (R10504, EC 1.1.1.-). Catalysed by (R,R)-butanediol dehydrogenase / meso-butanediol dehydrogenase / diacetyl reductase: AD006_16715.
- meso-2,3-Butanediol <=> (R)-Acetoin. meso-2,3-Butanediol + NAD+ <=> (R)-Acetoin + NADH + H+ (R10505, EC 1.1.1.-). Catalysed by meso-butanediol dehydrogenase / (S,S)-butanediol dehydrogenase / diacetyl reductase: AD006_04335, AD006_21670; meso-butanediol dehydrogenase / (S,S)-butanediol dehydrogenase / diacetyl reductase: AD006_24895.
- Very-long-chain acyl-CoA <=> Very-long-chain alpha-carboxyacyl-CoA. ATP + Very-long-chain acyl-CoA + HCO3- <=> ADP + Orthophosphate + Very-long-chain alpha-carboxyacyl-CoA (R13256, EC 6.4.1.-). Catalysed by acetyl-CoA/propionyl-CoA/long-chain acyl-CoA carboxylase, biotin carboxylase, biotin carboxyl carrier protein: AD006_00340, AD006_10090; propionyl-CoA/long-chain acyl-CoA carboxylase carboxyl transferase subunit: AD006_10150; acyl-CoA carboxylase epsilon subunit: AD006_10145.
- Bilirubin <=> Biliverdin. Bilirubin + Oxidised coenzyme F420-(gamma-Glu)n <=> Biliverdin + Reduced coenzyme F420-(gamma-Glu)n (R12481, EC 1.3.98.-). Catalysed by F420H(2)-dependent biliverdin reductase: AD006_27370.
- Links Very-long-chain acyl-[acyl-carrier protein] and Very-long-chain trans-2-enoyl-[acyl-carrier protein]. Very-long-chain acyl-[acyl-carrier protein] + NAD+ <=> Very-long-chain trans-2-enoyl-[acyl-carrier protein] + NADH + H+ (R13265, EC 1.3.1.118). Catalysed by meromycolic acid enoyl-[acyl-carrier protein] reductase: AD006_18375.
- UDP-glucose <=> D-Glucose 1-phosphate. UTP + D-Glucose 1-phosphate <=> Diphosphate + UDP-glucose (R00289, EC 2.7.7.9). Catalysed by UTP--glucose-1-phosphate uridylyltransferase: AD006_02075.
- UDP-glucose <=> Amylose. UDP-glucose + Amylose <=> UDP + Amylose (R00292, EC 2.4.1.11). Catalysed by glycogen synthase: AD006_11390.
- D-Fructose <=> D-Fructose 6-phosphate. ATP + D-Fructose <=> ADP + D-Fructose 6-phosphate (R00760, EC 2.7.1.4). Catalysed by fructokinase: AD006_26725.
- Sucrose <=> D-Fructose. Sucrose + H2O <=> D-Fructose + D-Glucose (R00801, EC 3.2.1.20). Catalysed by alpha-glucosidase: AD006_27925.
- UDP-glucose <=> alpha,alpha'-Trehalose 6-phosphate. UDP-glucose + alpha-D-Glucose 6-phosphate <=> UDP + alpha,alpha'-Trehalose 6-phosphate (R02737, EC 2.4.1.15). Catalysed by trehalose 6-phosphate synthase: AD006_07310.
- alpha,alpha'-Trehalose 6-phosphate <=> alpha,alpha-Trehalose. alpha,alpha'-Trehalose 6-phosphate + H2O <=> alpha,alpha-Trehalose + Orthophosphate (R02778, EC 3.1.3.12). Catalysed by trehalose 6-phosphate phosphatase: AD006_07305.
- (S)-3-Methyl-2-oxopentanoic acid + Enzyme N6-(lipoyl)lysine <=> [Dihydrolipoyllysine-residue (2-methylpropanoyl)transferase] S-(2-methylbutanoyl)dihydrolipoyllysine + CO2 (R04225, EC 1.2.4.4). Catalysed by 2-oxoisovalerate dehydrogenase E1 component subunit alpha: AD006_05940; 2-oxoisovalerate dehydrogenase E1 component subunit beta: AD006_05945.
- Prephytoene diphosphate <=> all-trans-Phytoene + Diphosphate (R07270, EC 2.5.1.32). Catalysed by 15-cis-phytoene synthase: AD006_23320.
- Enzyme N6-(dihydrolipoyl)lysine + NAD+ <=> Enzyme N6-(lipoyl)lysine + NADH + H+ (R07618, EC 1.8.1.4). Catalysed by dihydrolipoyl dehydrogenase: AD006_14900, AD006_18760.
- Long-chain acyl-[acyl-carrier protein] + NAD+ <=> Long-chain trans-2-enoyl-[acyl-carrier protein] + NADH + H+ (R13261, EC 1.3.1.118). Catalysed by meromycolic acid enoyl-[acyl-carrier protein] reductase: AD006_18375.

Other genes on the map
- AD006_05840: nitric oxide synthase oxygenase [K00491; EC 1.14.14.47]
- AD006_17185: glutamine amidotransferase class-II [K07008; EC 3.5.1.118]
- AD006_15960: L-lysine 6-monooxygenase [K10531; EC 1.14.13.195, 1.14.13.196]
- AD006_32420: hypothetical protein [K21297; EC 1.5.1.36]

Modules complete in this genome
- Valine/isoleucine biosynthesis, pyruvate => valine / 2-oxobutanoate => isoleucine (M00019)
- C10-C20 isoprenoid biosynthesis, bacteria (M00364)
- C10-C20 isoprenoid biosynthesis, archaea (M00365)
- Histidine biosynthesis, PRPP => histidine (M00026)
- Glyoxylate cycle (M00012)
- Pantothenate biosynthesis, valine/L-aspartate => pantothenate (M00119)
- Threonine biosynthesis, aspartate => homoserine => threonine (M00018)
- C5 isoprenoid biosynthesis, non-mevalonate pathway (M00096)
- Lycopene biosynthesis, geranylgeranyl-PP => lycopene (M00097)
- Type II polyketide backbone biosynthesis, acyl-CoA + malonyl-CoA => polyketide (M00778)
- Leucine biosynthesis, 2-oxoisovalerate => 2-oxoisocaproate (M00432)
- Siroheme biosynthesis, glutamyl-tRNA => siroheme (M00846)
- dTDP-L-Rha biosynthesis, Glc-1P => dTDP-L-Rha (M00793)
